EMBL GEMs Cellulomonas massiliensis JC225: Pyruvate metabolism
Organism: Cellulomonas massiliensis JC225
9 reactions and 10 genes.
The model file names no subsystems; reactions are grouped by the subsystem or pathway that their identifiers have in BiGG, VMH, KEGG or MetaCyc, so a group may be only a fragment of its pathway.

reaction | equation | compartment | EC | gene rule | PMID
Acetaldehyde dehydrogenase (acetylating) | Acetaldehyde + CoA + NAD+ <=> Acetyl-CoA + H+ + NADH | cytosol | 1.2.1.10 | WP_019134905.1 | -
Phosphotransacetylase | Acetyl-CoA + Phosphate <=> Acetyl phosphate + CoA | cytosol | 2.3.1.8 | WP_019136407.1 | -
Acetate kinase | Acetate + ATP <=> Acetyl phosphate + ADP | cytosol | 2.7.2.15 | WP_019136406.1 | -
Acetyl-CoA synthetase | Acetate + ATP + CoA => Acetyl-CoA + AMP + Diphosphate | cytosol | 6.2.1.1 | WP_019136211.1 | -
Aldose reductase (acetol) | Acetol + H+ + NADPH => (S)-Propane-1,2-diol + NADP+ | cytosol | - | - | -
(S)-Malate:(acceptor) oxidoreductase | FAD + L-Malate => FADH2 + Oxaloacetate | cytosol | 1.1.5.4 | WP_081596398.1 | -
D-Lactaldehyde NAD+ oxidoreductase (glutathione-formylating) | Reduced glutathione + D-Lactaldehyde + NAD+ <=> H+ + (R)-S-Lactoylglutathione + NADH | cytosol | - | WP_019135099.1 | -
Pyruvate formate lyase | CoA + Pyruvate => Acetyl-CoA + Formate | cytosol | 2.3.1.54 | WP_019137003.1 or (WP_019137003.1 and WP_019137004.1) | -
Pyruvate flavodoxin oxidoreductase | CoA + H+ + Pyruvate + Flavodoxin (oxidized) - obsolete => Acetyl-CoA + CO2 + Flavodoxin (reduced) - obsolete | cytosol | 1.2.7.-, 1.2.7.1 | WP_019136283.1 and WP_019136774.1 | -

Genes: WP_019134905.1, WP_019136406.1, WP_019136211.1, WP_081596398.1, WP_019135099.1, WP_019137003.1, WP_019137004.1, WP_019136283.1, WP_019136774.1, WP_019136407.1